One subsystem of 1203465.3 (emmamglass/ProbioticsAndWomensHealth), a genome-scale metabolic model of Bacteroides timonensis AP1: 6 reactions and 13 genes.
The model file names no subsystems; reactions are grouped by the subsystem or pathway that their identifiers have in BiGG, VMH, KEGG or MetaCyc, so a group may be only a fragment of its pathway.
Identifiers like net:Neut_0908 are KEGG genes, often of other species, which seem to stand in for this genome's matching genes.

1. Udp-N-Acetylmuramoyl-L-Alanyl-D-Glutamyl-L-Lysine:Alanyl-D-Alanine Ligase (Adp-Forming), EC 6.3.2.10
   UDP-N-acetylmuramoyl-L-alanyl-D-glutamyl-L-lysine + ATP + Ala-Ala <-> UDP-N-acetylmuramoyl-L-alanyl-D-glutamyl-L-lysyl-D-alanyl-D-alanine + ADP + Phosphate + H+  (cytosol)
   Genes: net:Neut_0908 or dsf:UWK_01734 or bhl:Bache_0369 or hmo:HM1_1592 or mmc:Mmcs_4665

2. Undecaprenyl-diphosphate phosphohydrolase, EC 3.6.1.27
   Bactoprenyl diphosphate + H2O -> Phosphate + 2 H+ + Undecaprenylphosphate  (cytosol)
   Genes: ppan:ESD82_05470 or bcel:BcellWH2_01243 or bcel:BcellWH2_02881 or psed:DM292_00360 or cpl:Cp3995_2019

3. Udpmurac(Oyl-L-Ala-D-Gamma-Glu-L-Lys-D-Ala-D-Ala):Undecaprenyl-Phosphate Phospho-N-Acetylmuramoyl-Pentapeptide-Transferase, EC 2.7.8.13
   UDPMurAc(oyl-L-Ala-D-gamma-Glu-L-Lys-D-Ala-D-Ala) + Undecaprenylphosphate <-> MurAc(oyl-L-Ala-D-gamma-Glu-L-Lys-D-Ala-D-Ala)-diphospho- undecaprenol + UMP  (cytosol)
   Genes: bcel:BcellWH2_02379

4. Udp-N-Acetylmuramoyl-L-Alanyl-Gamma-D-Glutamyl-Meso-2,6-Diaminopimeloyl-D-Alanyl-D-Alanine:Undecaprenyl-Phosphate Phospho-N-Acetylmuramoyl-Pentapeptide-Transferase, EC 2.7.8.13
   Undecaprenylphosphate + UDP-N-acetylmuramoyl-L-alanyl-D-glutamyl-6-carboxy-L-lysyl-D-alanyl- D-alanine <-> UMP + Undecaprenyl-diphospho-N-acetylmuramoyl-L-alanyl-D-glutamyl-meso-2-6-diaminopimeloyl-D-alanyl-D-alanine  (cytosol)
   Genes: bcel:BcellWH2_02379

5. Udp-N-Acetyl-D-Glucosamine:Undecaprenyl-Diphospho-N-Acetylmuramoyl-L-Alanyl-Gamma-D-Glutamyl-Meso-2,6-Diaminopimeloyl-D-Alanyl-D-Alanine 4-Beta-N-Acetylglucosaminlytransferase, EC 2.4.1.227
   Undecaprenyl-diphospho-N-acetylmuramoyl-L-alanyl-D-glutamyl-meso-2-6-diaminopimeloyl-D-alanyl-D-alanine + UDP-N-acetylglucosamine <-> Undecaprenyl-diphospho-N-acetylmuramoyl--N-acetylglucosamine-L-ala-D-glu-meso-2-6-diaminopimeloyl-D-ala-D-ala + UDP  (cytosol)
   Genes: lxy:O159_16300 or bcel:BcellWH2_02382

6. Udp-N-Acetyl-D-Glucosamine:N-Acetyl-Alpha-D-Muramyl(Oyl-L-Ala-Gamma-D-Glu-L-Lys-D-Ala-D-Ala)-Diphosphoundecaprenol 4-Beta-N-Acetylglucosaminlytransferase, EC 2.4.1.227
   MurAc(oyl-L-Ala-D-gamma-Glu-L-Lys-D-Ala-D-Ala)-diphospho- undecaprenol + UDP-N-acetylglucosamine <-> Undecaprenyl-diphospho-N-acetylmuramoyl-(N-acetylglucosamine)-L-alanyl-gamma-D-glutamyl-L-lysyl-D-alanyl-D-alanine + UDP  (cytosol)
   Genes: lxy:O159_16300 or bcel:BcellWH2_02382

Genes: lxy:O159_16300, bcel:BcellWH2_02382, net:Neut_0908, dsf:UWK_01734, bhl:Bache_0369, hmo:HM1_1592, mmc:Mmcs_4665, ppan:ESD82_05470, bcel:BcellWH2_01243, bcel:BcellWH2_02881, psed:DM292_00360, cpl:Cp3995_2019, bcel:BcellWH2_02379

Subsystem: Peptidoglycan biosynthesis